A KEGG organism pathway
Organism: Francisella tularensis subsp. holarctica F92 (Prokaryotes > Bacteria > other Gammaproteobacteria > Francisella)
The steps and any description are KEGG's general ones. This genome's genes are matched to them by orthology.
Only part of this genome's gene assignments is listed here.

## Reaction sequence 1 (genes listed for only part of it)
Step 1: Pantothenate => D-4'-Phosphopantothenate. Reaction R03018.
Step 2: D-4'-Phosphopantothenate => (R)-4'-Phosphopantothenoyl-L-cysteine. CTP + D-4'-Phosphopantothenate + L-Cysteine <=> CMP + Diphosphate + (R)-4'-Phosphopantothenoyl-L-cysteine (R04231, EC 6.3.2.5). Catalysed by phosphopantothenoylcysteine decarboxylase / phosphopantothenate---cysteine ligase: F92_04445.
Step 3: (R)-4'-Phosphopantothenoyl-L-cysteine => Pantetheine 4'-phosphate. (R)-4'-Phosphopantothenoyl-L-cysteine <=> Pantetheine 4'-phosphate + CO2 (R03269, EC 4.1.1.36). Catalysed by phosphopantothenoylcysteine decarboxylase / phosphopantothenate---cysteine ligase: F92_04445.
Step 4: Pantetheine 4'-phosphate <=> Dephospho-CoA. ATP + Pantetheine 4'-phosphate <=> Diphosphate + Dephospho-CoA (R03035, EC 2.7.7.3). Catalysed by pantetheine-phosphate adenylyltransferase: coaD (F92_07360).
Step 5: Dephospho-CoA => CoA. ATP + Dephospho-CoA <=> ADP + CoA (R00130, EC 2.7.1.24). Catalysed by dephospho-CoA kinase: coaE (F92_01655).

## Reaction sequence 2
Step 1: L-Valine <=> 3-Methyl-2-oxobutanoic acid. L-Valine + 2-Oxoglutarate <=> 3-Methyl-2-oxobutanoic acid + L-Glutamate (R01214, EC 2.6.1.42). Catalysed by branched-chain amino acid aminotransferase: F92_00725.
Step 2: 3-Methyl-2-oxobutanoic acid => 2-Dehydropantoate. 5,10-Methylenetetrahydrofolate + 3-Methyl-2-oxobutanoic acid + H2O <=> Tetrahydrofolate + 2-Dehydropantoate (R01226, EC 2.1.2.11). Catalysed by 3-methyl-2-oxobutanoate hydroxymethyltransferase: panB (F92_03680).
Step 3: 2-Dehydropantoate <=> (R)-Pantoate. (R)-Pantoate + NADP+ <=> 2-Dehydropantoate + NADPH + H+ (R02472, EC 1.1.1.169). Catalysed by 2-dehydropantoate 2-reductase: F92_03685.
Step 4: New starting compound: L-Aspartate => beta-Alanine. L-Aspartate <=> beta-Alanine + CO2 (R00489, EC 4.1.1.11). Catalysed by aspartate 1-decarboxylase: F92_03670.
Step 5: (R)-Pantoate + beta-Alanine => Pantothenate. ATP + (R)-Pantoate + beta-Alanine <=> AMP + Diphosphate + Pantothenate (R02473, EC 6.3.2.1). Catalysed by pantoate--beta-alanine ligase: F92_03675.

## Further reactions
* 3-Aminopropanal => beta-Alanine. 3-Aminopropanal + NAD+ + H2O <=> beta-Alanine + NADH + H+ (R00904, EC 1.2.1.3). Catalysed by aldehyde dehydrogenase (NAD+): F92_05580.
* CoA + Apo-[acyl-carrier protein] => Acyl-carrier protein + Adenosine 3',5'-bisphosphate. CoA + Apo-[acyl-carrier protein] <=> Adenosine 3',5'-bisphosphate + Acyl-carrier protein (R01625, EC 2.7.8.-). Catalysed by 4'-phosphopantetheinyl transferase: F92_10300.
* Pyruvate => (S)-2-Acetolactate. (S)-2-Acetolactate + CO2 <=> 2 Pyruvate (R00226, EC 2.2.1.6). Catalysed by acetolactate synthase I/III small subunit: F92_05040.
* (S)-2-Acetolactate => (R)-2,3-Dihydroxy-3-methylbutanoate. (R)-2,3-Dihydroxy-3-methylbutanoate + NADP+ <=> (S)-2-Acetolactate + NADPH + H+ (R04439, EC 1.1.1.86). Catalysed by ketol-acid reductoisomerase: F92_05045.

The pathway described above: Pantothenate and CoA biosynthesis - Francisella tularensis subsp. holarctica F92
KEGG pathway fts00770
Class: Metabolism > Metabolism of cofactors and vitamins

## Modules complete in this genome
* Coenzyme A biosynthesis, pantothenate => CoA (M00120)
